Aminoacyl-tRNA biosynthesis in Streptobacillus moniliformis DSM 12112
Subsystem of 519441.6 (emmamglass/Bacterial_Pathogens_GENRE_Database), a genome-scale metabolic model of Streptobacillus moniliformis DSM 12112. It holds 20 reactions and 28 genes.
The model file names no subsystems; reactions are grouped by the subsystem or pathway that their identifiers have in BiGG, VMH, KEGG or MetaCyc, so a group may be only a fragment of its pathway.
The model names genes by KEGG entries, such as smf:Smon_0431. These are probably homologs, not this organism's own genes.

1. Asparaginyl-Trna Synthetase, Miotchondrial, EC 6.1.1.22
   L-Asparagine + tRNA(Asn) + ATP ⇌ Asn-tRNA(Asn) + PPi + AMP + H+  (cytosol)
   Genes: smf:Smon_0431

2. Asp-tRNA(Asn):L-glutamine amido-ligase (ADP-forming), EC 6.3.5.6
   ADP + Phosphate + L-Glutamate + 2 H+ + Asn-tRNA(Asn) ⇌ Asp-tRNA(Asn) + H2O + ATP + L-Glutamine  (cytosol)
   Genes: ere:EUBREC_1168 or smf:Smon_0368 or smf:Smon_0367 or smf:Smon_0369

3. Glu-Trna(Gln):L-Glutamine Amido-Ligase(Adp-Forming), EC 6.3.5.7
   Glu-tRNA(Gln) + H2O + ATP + L-Glutamine ⇌ Gln-tRNA(Gln) + ADP + Phosphate + L-Glutamate + H+  (cytosol)
   Genes: ere:EUBREC_1168 or smf:Smon_0368 or smf:Smon_0367 or smf:Smon_0369

4. L-Phenylalanine:tRNA(Ala) ligase (AMP-forming), EC 6.1.1.20
   L-Phenylalanine + tRNA(Phe) + ATP ⇌ L-Phenylalanyl-tRNA(Phe) + PPi + AMP + H+  (cytosol)
   Genes: smf:Smon_1254 or smf:Smon_1255

5. L-Lysine:tRNALys ligase (AMP-forming), EC 6.1.1.6
   tRNA(Lys) + ATP + L-Lysine ⇌ L-Lysyl-tRNA + PPi + AMP  (cytosol)
   Genes: smf:Smon_1034 or ahk:NCTC10172_01115 or sng:SNE_A16900

6. L-Tyrosine:tRNA(Tyr) ligase (AMP-forming), EC 6.1.1.1
   L-Tyrosine + tRNA(Tyr) + ATP ⇌ L-Tyrosyl-tRNA(Tyr) + PPi + AMP + H+  (cytosol)
   Genes: smf:Smon_0708 or mbc:MYB_02065

7. L-Valine:tRNAVal ligase (AMP-forming), EC 6.1.1.9
   L-Valine + tRNA(Val) + ATP ⇌ L-Valyl-tRNA(Val) + PPi + AMP + H+  (cytosol)
   Genes: smf:Smon_0236

8. Histidyl-tRNA synthetase, EC 6.1.1.21
   L-Histidine + tRNA(His) + ATP ⇌ L-Histidyl-tRNA(His) + PPi + AMP + H+  (cytosol)
   Genes: smf:Smon_1068

9. L-Tryptophan -tRNA(Trp) ligase (AMP-forming), EC 6.1.1.2
   L-Tryptophan + tRNA(Trp) + ATP ⇌ L-Tryptophanyl-tRNA(Trp) + PPi + AMP + H+  (cytosol)
   Genes: smf:Smon_0405

10. Arginyl-tRNA synthetase, EC 6.1.1.19
   tRNA(Arg) + ATP + L-Arginine ⇌ L-Arginyl-tRNA + PPi + AMP + H+  (cytosol)
   Genes: smf:Smon_0333

11. Isoleucyl-tRNA synthetase, EC 6.1.1.5
   L-Isoleucine + tRNA(Ile) + ATP ⇌ L-Isoleucyl-tRNA(Ile) + PPi + AMP + H+  (cytosol)
   Genes: smf:Smon_1094

12. Glycine:tRNA(Gly) ligase (AMP-forming), EC 6.1.1.14
   tRNA(Gly) + ATP + Glycine ⇌ Glycyl-tRNA(Gly) + PPi + AMP + H+  (cytosol)
   Genes: smf:Smon_1091 or smf:Smon_1092

13. L-Leucine:tRNA(Leu) ligase (AMP-forming), EC 6.1.1.4
   L-Leucine + tRNA(Leu) + ATP ⇌ L-Leucyl-tRNA + PPi + AMP + H+  (cytosol)
   Genes: smf:Smon_0349

14. L-Serine:tRNA(Ser) ligase (AMP-forming), EC 6.1.1.11
   tRNA(Ser) + ATP + L-Serine ⇌ L-Seryl-tRNA(Ser) + PPi + AMP + 2 H+  (cytosol)
   Genes: smf:Smon_0022

15. L-Methionine:tRNAMet ligase (AMP-forming), EC 6.1.1.10
   tRNA(Met) + ATP + L-Methionine ⇌ PPi + AMP + H+ + L-Methionyl-tRNA  (cytosol)
   Genes: smf:Smon_0988

16. L-Cysteine:tRNA(Cys) ligase (AMP-forming), EC 6.1.1.16
   tRNA(Cys) + ATP + L-Cysteine ⇌ L-Cysteinyl-tRNA(Cys) + PPi + AMP + H+  (cytosol)
   Genes: smf:Smon_1000 or smf:Smon_0635

17. L-Threonine:tRNA(Thr) ligase (AMP-forming), EC 6.1.1.3
   tRNA(Thr) + ATP + L-Threonine ⇌ L-Threonyl-tRNA(Thr) + PPi + AMP + 2 H+  (cytosol)
   Genes: smf:Smon_0392

18. Alanine---Trna Ligase, EC 6.1.1.7
   tRNA(Ala) + ATP + L-Alanine ⇌ L-Alanyl-tRNA + PPi + AMP + H+  (cytosol)
   Genes: smf:Smon_0418

19. L-Proline:tRNA(Pro) ligase (AMP-forming), EC 6.1.1.15
   tRNA(Pro) + ATP + L-Proline ⇌ L-Prolyl-tRNA(Pro) + PPi + AMP + 2 H+  (cytosol)
   Genes: smf:Smon_0325

20. Aspartyl-tRNA synthetase, EC 6.1.1.12, 6.1.1.23
   tRNA(Asp) + ATP + L-Aspartate ⇌ L-Aspartyl-tRNA(Asp) + PPi + AMP + H+  (cytosol)
   Genes: smf:Smon_1067